A KEGG organism pathway
Organism: Corynebacterium geronticis (Prokaryotes > Bacteria > Actinomycetota > Corynebacterium)
Genes are placed on KEGG's reference pathway by orthology. The organism may not use every step.

## Reactions
  2-Hydroxy-5-carboxymethylmuconate semialdehyde => 5-Carboxymethyl-2-hydroxymuconate. 2-Hydroxy-5-carboxymethylmuconate semialdehyde + NAD+ + H2O <=> 5-Carboxymethyl-2-hydroxymuconate + NADH + H+ (R04418, EC 1.2.1.60). Catalysed by 5-carboxymethyl-2-hydroxymuconic-semialdehyde dehydrogenase: xylG (CGERO_03110).
  2-Oxo-2,3-dihydrofuran-5-acetate => 3-Oxoadipate. 2-Oxo-2,3-dihydrofuran-5-acetate + H2O <=> 3-Oxoadipate (R02991, EC 3.1.1.24). Catalysed by 3-oxoadipate enol-lactonase: catD (CGERO_01670).

This pathway is Degradation of aromatic compounds - Corynebacterium geronticis.
KEGG pathway cgk01220
Class: Pathway map

Microorganisms are known to be capable of degrading diverse chemical substances including man-made chemicals in the environment that are mostly aromatic compounds. This diagram illustrates combination patterns of reaction modules for biodegradation of aromatic compounds, consisting of three main types of ring dihydroxylation modules, followed by meta- or ortho-cleavage modules, together with an optional preprocessing module for converting methyl group to carboxyl group on the aromatic ring.
